One subsystem of Lactobacillus rhamnosus strain 769_LRHA (Tjmoutinho/Lactobacillus), a genome-scale metabolic model of Lacticaseibacillus rhamnosus: 6 reactions and 1 gene.
The model file names no subsystems; reactions are grouped by the subsystem or pathway that their identifiers have in BiGG, VMH, KEGG or MetaCyc, so a group may be only a fragment of its pathway.

- Acetyl-CoA + Hexanoyl-CoA <-> CoA + 3-Oxooctanoyl-CoA in the cytosol. Hexanoyl-CoA:acetyl-CoA C-acyltransferase (EC 2.3.1.16), encoded by 47715__SBML_DOToSBML_DOT__peg_._814.
- Acetyl-CoA + Octanoyl-CoA <-> CoA + 3-Oxodecanoyl-CoA in the cytosol. Octanoyl-CoA:acetyl-CoA C-acyltransferase (EC 2.3.1.16), encoded by 47715__SBML_DOToSBML_DOT__peg_._814.
- Acetyl-CoA + Myristoyl-CoA <-> CoA + 3-Oxopalmitoyl-CoA in the cytosol. myristoyl-CoA:acetylCoA C-myristoyltransferase (EC 2.3.1.155, 2.3.1.16), encoded by 47715__SBML_DOToSBML_DOT__peg_._814.
- Acetyl-CoA + Decanoyl-CoA <-> CoA + 3-Oxododecanoyl-CoA in the cytosol. Decanoyl-CoA:acetyl-CoA C-acyltransferase (EC 2.3.1.16), encoded by 47715__SBML_DOToSBML_DOT__peg_._814.
- Acetyl-CoA + Butyryl-CoA <-> CoA + 3-Oxohexanoyl-CoA in the cytosol. butanoyl-CoA:acetyl-CoA C-butanoyltransferase (EC 2.3.1.16, 2.3.1.9), encoded by 47715__SBML_DOToSBML_DOT__peg_._814 or 47715__SBML_DOToSBML_DOT__peg_._814.
- Acetyl-CoA + Lauroyl-CoA <-> CoA + 3-Oxotetradecanoyl-CoA in the cytosol. Lauroyl-CoA:acetyl-CoA C-acyltransferase (EC 2.3.1.16), encoded by 47715__SBML_DOToSBML_DOT__peg_._814.

Subsystem: Fatty acid elongation